Lactobacillus plantarum strain Nizo2877 (Tjmoutinho/Lactobacillus): Reactions with no subsystem (part 2 of 2)
Organism: Lactiplantibacillus plantarum
288 reactions and 242 genes.

142. 12-methyl-tetra-decanoyl-ACP:malonyl-[acyl-carrier-protein] C-acyltransferase (decarboxylating) (rxn05379_c), EC 2.3.1.0
   Malonyl-acyl-carrierprotein- + 12-methyl-tetra-decanoyl-ACP -> CO2 + ACP + 14-methyl-3-oxo-hexa-decanoyl-ACP  (cytosol)
   Genes: (1590_._155_._peg_._1248 or 1590_._155_._peg_._2680) and 1590_._155_._peg_._2684

143. 14-methyl-3-oxo-hexa-decanoyl-ACP:NADP+ oxidoreductase (rxn05380_c), EC 1.1.1.0
   NADPH + H+ + 14-methyl-3-oxo-hexa-decanoyl-ACP -> NADP + 14-methyl-3-hydroxy-hexa-decanoyl-ACP  (cytosol)

144. 14-methyl-3-hydroxy-hexa-decanoyl-ACP hydro-lyase (rxn05381_c), EC 4.2.1.0
   14-methyl-3-hydroxy-hexa-decanoyl-ACP -> H2O + 14-methyl-trans-hexa-dec-2-enoyl-ACP  (cytosol)

145. 14-methyl-trans-hexa-dec-2-enoyl-ACP:NAD+ oxidoreductase (A-specific) (rxn05438_c), EC 1.3.1.0
   NADH + H+ + 14-methyl-trans-hexa-dec-2-enoyl-ACP -> NAD + 14-methyl-hexa-decanoyl-ACP  (cytosol)
   Genes: 1590_._155_._peg_._2690

146. DNA replication (rxn13783_c)
   -> DNA replication  (cytosol)
   Genes: 1590_._155_._peg_._1289 and 1590_._155_._peg_._1302 and 1590_._155_._peg_._1689 and 1590_._155_._peg_._2539 and 1590_._155_._peg_._2632 and 1590_._155_._peg_._2648 and 1590_._155_._peg_._2835 and 1590_._155_._peg_._2836 and 1590_._155_._peg_._2843 and 1590_._155_._peg_._2868 and 1590_._155_._peg_._2877 and 1590_._155_._peg_._2878 and 1590_._155_._peg_._2885 and 1590_._155_._peg_._3086 and 1590_._155_._peg_._314 and 1590_._155_._peg_._315 and 1590_._155_._peg_._318 and 1590_._155_._peg_._319 and 1590_._155_._peg_._321

147. ATP:guanidinoethyyl-methyl-phosphate phosphotransferase (rxn03046_c), EC 2.7.3.7
   ATP + Guanidinoethyl methyl phosphate <-> ADP + H+ + N'-Phosphoguanidinoethyl methyl phosphate  (cytosol)
   Genes: 1590_._155_._peg_._1431

148. ATP:D-ribose-5-phosphate 1-phosphotransferase (rxn00771_c), EC 2.7.1.18
   ATP + H+ + ribose-5-phosphate <-> ADP + Ribose 1,5-bisphosphate  (cytosol)
   Genes: 1590_._155_._peg_._1784

149. isopentadecanoyl-lipoteichoic acid synthesis (n=24), linked, glucose substituted (rxn10304_c), EC 2.4.1.52
   24 UDP-glucose + Isopentadecanoyllipoteichoic acid (n=24), linked, unsubstituted <-> 24 UDP + Isopentadecanoyllipoteichoic acid (n=24), linked, glucose substituted  (cytosol)
   Genes: 1590_._155_._peg_._2382 or 1590_._155_._peg_._2387 or 1590_._155_._peg_._2388

150. isohexadecanoyl-phosphatidate cytidylyltransferase (rxn10225_c), EC 2.7.7.41
   CTP + 1,2-diisohexadecanoyl-sn-glycerol 3-phosphate <-> PPi + H+ + CDP-1,2-diisohexadecanoylglycerol  (cytosol)
   Genes: 1590_._155_._peg_._3014

151. rxn03463 (rxn03463_c), EC 2.4.99.8
   CMP-N-acetylneuraminate + GT1a <-> CMP + H+ + GQ1  (cytosol)
   Genes: 1590_._155_._peg_._2620

152. Acylneuraminyl hydrolase (rxn03465_c), EC 3.2.1.18
   Neu5Ac + GT1b <-> H2O + GQ1  (cytosol)
   Genes: 1590_._155_._peg_._260

153. Lactose galactohydrolase (rxn00816_c), EC 3.2.1.108, 3.2.1.23
   H2O + LACT <-> D-Glucose + Galactose  (cytosol)
   Genes: 1590_._155_._peg_._130 or 1590_._155_._peg_._117 or 1590_._155_._peg_._131 or 1590_._155_._peg_._117

154. Maltodextrin glucosidase (maltopentaose) (rxn08934_c)
   H2O + Maltopentaose <-> D-Glucose + Maltotetraose  (cytosol)
   Genes: 1590_._155_._peg_._459 or 1590_._155_._peg_._474 or 1590_._155_._peg_._477

155. Maltodextrin glucosidase (maltohexaose) (rxn08935_c)
   H2O + Maltohexaose <-> D-Glucose + Maltopentaose  (cytosol)
   Genes: 1590_._155_._peg_._459 or 1590_._155_._peg_._474 or 1590_._155_._peg_._477

156. Maltodextrin glucosidase (maltotetraose) (rxn08933_c)
   H2O + Maltotetraose <-> D-Glucose + Amylotriose  (cytosol)
   Genes: 1590_._155_._peg_._459 or 1590_._155_._peg_._474 or 1590_._155_._peg_._477

157. D-glucose aldose-ketose-isomerase (rxn00223_c), EC 5.3.1.5
   D-Glucose <-> D-Fructose  (cytosol)
   Genes: 1590_._155_._peg_._2165

158. ATP:D-fructose 6-phosphotransferase (rxn00547_c), EC 2.7.1.1, 2.7.1.4
   ATP + D-Fructose <-> ADP + H+ + D-fructose-6-phosphate  (cytosol)
   Genes: 1590_._155_._peg_._267 or 1590_._155_._peg_._470 or 1590_._155_._peg_._847

159. ITP:D-fructose-6-phosphate 1-phosphotransferase (rxn00557_c), EC 2.7.1.11
   ITP + D-fructose-6-phosphate <-> H+ + IDP + D-fructose-1,6-bisphosphate  (cytosol)
   Genes: 1590_._155_._peg_._1579 or 1590_._155_._peg_._2404

160. UTP:D-fructose-6-phosphate 1-phosphotransferase (rxn00556_c), EC 2.7.1.11
   UTP + D-fructose-6-phosphate <-> UDP + H+ + D-fructose-1,6-bisphosphate  (cytosol)
   Genes: 1590_._155_._peg_._1579 or 1590_._155_._peg_._2404

161. ADP:D-fructose-6-phosphate 1-phosphotransferase (rxn04043_c), EC 2.7.1.146
   ADP + D-fructose-6-phosphate <-> AMP + 2 H+ + D-fructose-1,6-bisphosphate  (cytosol)
   Genes: 1590_._155_._peg_._1900 or 1590_._155_._peg_._289

162. CTP:D-fructose-6-phosphate 1-phosphotransferase (rxn00554_c), EC 2.7.1.11
   CTP + D-fructose-6-phosphate <-> H+ + CDP + D-fructose-1,6-bisphosphate  (cytosol)
   Genes: 1590_._155_._peg_._1579 or 1590_._155_._peg_._2404

163. D-Mannitol-1-phosphate:NAD+ 5-oxidoreductase (rxn00546_c), EC 1.1.1.17
   NAD + D-mannitol-1-phosphate <-> NADH + H+ + D-fructose-6-phosphate  (cytosol)
   Genes: 1590_._155_._peg_._515 or 1590_._155_._peg_._515

164. D-mannose-6-phosphate aldose-ketose-isomerase (rxn00559_c), EC 5.3.1.8
   D-mannose-6-phosphate <-> D-fructose-6-phosphate  (cytosol)
   Genes: 1590_._155_._peg_._1781

165. D-glucose-6-phosphate aldose-ketose-isomerase (rxn00558_c), EC 5.3.1.9
   D-glucose-6-phosphate <-> D-fructose-6-phosphate  (cytosol)
   Genes: 1590_._155_._peg_._2165

166. Maltodextrin glucosidase (maltoheptaose) (rxn08936_c)
   H2O + Maltoheptaose <-> D-Glucose + Maltohexaose  (cytosol)
   Genes: 1590_._155_._peg_._459 or 1590_._155_._peg_._474 or 1590_._155_._peg_._477

167. beta-glucosidase (methyl-alpha-D-glucoside) (rxn09978_c), EC 3.2.1.21
   H2O + alpha-Methyl-D-glucoside <-> D-Glucose + Methanol  (cytosol)
   Genes: 1590_._155_._peg_._260

168. beta-glucosidase (rxn09979_c), EC 3.2.1.21
   H2O + beta-Methylglucoside <-> D-Glucose + Methanol  (cytosol)
   Genes: 1590_._155_._peg_._260

169. Gal-beta1->3GalNAc-beta1->4Gal-beta1->4Glc-beta1->1'Cer galactohydrolase (rxn03462_c), EC 3.2.1.23
   H2O + GA1 <-> Galactose + GA2  (cytosol)
   Genes: 1590_._155_._peg_._117

170. rxn06752 (rxn06752_c), EC 3.2.1.18
   H2O + GM2 <-> Neu5Ac + GA2  (cytosol)
   Genes: 1590_._155_._peg_._260

171. rxn06394 (rxn06394_c), EC 3.2.1.18
   Neu5Ac + LacCer <-> H2O + GM3  (cytosol)
   Genes: 1590_._155_._peg_._260

172. rxn03467 (rxn03467_c), EC 3.2.1.18
   H2O + GT1b <-> Neu5Ac + GD1b  (cytosol)
   Genes: 1590_._155_._peg_._260

173. rxn06760 (rxn06760_c), EC 3.2.1.18
   Neu5Ac + GM1 <-> H2O + GD1a  (cytosol)
   Genes: 1590_._155_._peg_._260

174. rxn03185 (rxn03185_c), EC 2.4.99.8
   CMP-N-acetylneuraminate + GD1a <-> CMP + H+ + GT1b  (cytosol)
   Genes: 1590_._155_._peg_._2620

175. rxn06759 (rxn06759_c), EC 2.4.99.8
   CMP-N-acetylneuraminate + GM1 <-> CMP + H+ + GD1b  (cytosol)
   Genes: 1590_._155_._peg_._2620

176. ATP:nucleoside-phosphate phosphotransferase (rxn05814_c), EC 2.7.4.4
   ATP + Nucleoside phosphate <-> ADP + NDP  (cytosol)
   Genes: 1590_._155_._peg_._2629

177. myristoyl-lipoteichoic acid synthesis (n=24), unlinked, D-alanine substituted (rxn10317_c)
   24 ATP + 24 D-Alanine + Myristoyllipoteichoic acid (n=24), linked, unsubstituted -> 24 PPi + 24 AMP + 50 H+ + Myristoyllipoteichoic acid (n=24), linked, D-alanine substituted  (cytosol)
   Genes: 1590_._155_._peg_._2984

178. L-Serine hydro-lyase (adding homocysteine) (rxn00953_c), EC 4.2.1.22
   L-Serine + Homocysteine <-> H2O + Cystathionine  (cytosol)
   Genes: 1590_._155_._peg_._526 or 1590_._155_._peg_._526

179. CDP-diacylglycerol synthetase (n-C14:1) (rxn08308_c), EC 2.7.7.41
   CTP + 1,2-ditetradec-7-enoyl-sn-glycerol 3-phosphate <-> PPi + H+ + CDP-1,2-ditetradec-7-enoylglycerol  (cytosol)
   Genes: 1590_._155_._peg_._3014

180. NADH dehydrogenase (menaquinone-8 & 0 protons) (rxn08971_c), EC 1.6.5.3
   NADH + H+ + Menaquinone 8 -> NAD + Menaquinol 8  (cytosol)
   Genes: 1590_._155_._peg_._575

181. galactosyltransferase I (LPS core synthesis) (rxn08583_c)
   UDP-glucose + glucosyl-inner core oligosaccharide lipid A <-> UDP + galactosyl-glucosyl-inner core oligosaccharide lipid A  (cytosol)
   Genes: 1590_._155_._peg_._2263

182. quinone reductase (rxn08976_c), EC 1.6.5.2, 1.6.5.3
   NADH + H+ + 2-Demethylmenaquinone 8 -> NAD + 2-Demethylmenaquinol 8  (cytosol)
   Genes: 1590_._155_._peg_._575

183. rxn02687 (rxn02687_c), EC 1.1.1.379, 1.2.1.-
   NAD + (R)-Mandelate <-> NADH + H+ + Benzoylformate  (cytosol)
   Genes: 1590_._155_._peg_._2109

184. ATP:sedoheptulose 1-phosphotransferase (rxn02703_c), EC 2.7.1.3
   ATP + Volemulose <-> ADP + Sedoheptulose 1-phosphate  (cytosol)
   Genes: 1590_._155_._peg_._1488

185. reduced-riboflavin:NAD+ oxidoreductase (rxn08521_c), EC 1.5.1.30, 1.5.1.41
   NADH + 2 H+ + Riboflavin <-> NAD + Reduced riboflavin  (cytosol)
   Genes: 1590_._155_._peg_._2617

186. 2-Acetolactate carboxy-lyase (rxn02113_c), EC 4.1.1.5
   H+ + ALCTT -> CO2 + ACTN  (cytosol)
   Genes: 1590_._155_._peg_._2994

187. NAD kinase (dTTP) (rxn10060_c), EC 2.7.1.23
   NAD + TTP <-> NADP + H+ + dTDP  (cytosol)
   Genes: 1590_._155_._peg_._3164

188. methionyl aminopeptidase (rxn12638_c)
   H2O + gly-pro-L -> Glycine + L-Proline  (cytosol)
   Genes: 1590_._155_._peg_._527 or 1590_._155_._peg_._2613

189. isotetradecanoyl-phosphatidate cytidylyltransferase (rxn10222_c), EC 2.7.7.41
   CTP + 1,2-diisotetradecanoyl-sn-glycerol 3-phosphate <-> PPi + H+ + CDP-1,2-diisotetradecanoylglycerol  (cytosol)
   Genes: 1590_._155_._peg_._3014

190. lactate oxidation (rxn08792_c), EC 1.1.2.3
   L-Lactate + Ubiquinone-8 -> Pyruvate + Ubiquinol-8  (cytosol)
   Genes: 1590_._155_._peg_._1650 or 1590_._155_._peg_._1811 or 1590_._155_._peg_._2339 or 1590_._155_._peg_._616 or 1590_._155_._peg_._766

191. 2-Acetolactate pyruvate-lyase (carboxylating) (rxn02185_c), EC 2.2.1.6
   TPP + ALCTT <-> Pyruvate + 2-Hydroxyethyl-ThPP  (cytosol)
   Genes: 1590_._155_._peg_._1574

192. Biuret amidohydrolase (rxn03848_c), EC 3.5.1.84
   H2O + H+ + Biuret <-> CO2 + NH3 + Urea  (cytosol)
   Genes: 1590_._155_._peg_._1104 or 1590_._155_._peg_._3108

193. D-ribose aldose-ketose-isomerase (rxn00798_c), EC 5.3.1.20
   D-Ribose <-> D-Ribulose  (cytosol)
   Genes: 1590_._155_._peg_._2667

194. isopentadecanoyl-lipoteichoic acid synthesis (n=24), unlinked, D-alanine substituted (rxn10322_c)
   24 ATP + 24 D-Alanine + Isopentadecanoyllipoteichoic acid (n=24), linked, unsubstituted -> 24 PPi + 24 AMP + 48 H+ + Isopentadecanoyllipoteichoic acid (n=24), linked, D-alanine substituted  (cytosol)
   Genes: 1590_._155_._peg_._2984

195. 14-methyl-trans-pentadec-2-enoyl-ACP:NAD+ oxidoreductase (A-specific) (rxn05450_c), EC 1.3.1.0
   NADH + H+ + 14-methyl-trans-pentadec-2-enoyl-ACP -> NAD + 14-methyl-pentadecanoyl-ACP  (cytosol)
   Genes: 1590_._155_._peg_._2690

196. Undecaprenyl-diphospho-N-acetylmuramoyl-(N-acetylglucosamine)- (rxn03406_c), EC 6.3.1.2
   ATP + NH3 + Undecaprenyl-diphospho-N-acetylmuramoyl-(N-acetylglucosamine)-L-alanyl-D-glutamyl-L-lysyl-D-alanyl-D-alanine -> ADP + Phosphate + H+ + Undecaprenyl-diphospho-N-acetylmuramoyl-(N-acetylglucosamine)-L-alanyl-D-glutaminyl-L-lysyl-D-alanyl-D-alanine  (cytosol)
   Genes: 1590_._155_._peg_._2600

197. 10-methyl-trans-undec-2-enoyl-ACP:NAD+ oxidoreductase (A-specific) (rxn05448_c), EC 1.3.1.0
   NADH + H+ + 10-methyl-trans-undec-2-enoyl-ACP -> NAD + 10-methyl-undecanoyl-ACP  (cytosol)
   Genes: 1590_._155_._peg_._2690

198. 10-methyl-undecanoyl-ACP:malonyl-[acyl-carrier-protein] C-acyltransferase (decarboxylating) (rxn05425_c), EC 2.3.1.0
   Malonyl-acyl-carrierprotein- + 10-methyl-undecanoyl-ACP -> CO2 + ACP + 12-methyl-3-oxo-tridecanoyl-ACP  (cytosol)
   Genes: (1590_._155_._peg_._1248 or 1590_._155_._peg_._2680) and 1590_._155_._peg_._2684

199. 6-methyl-trans-hept-2-enoyl-ACP:NAD+ oxidoreductase (A-specific) (rxn05446_c), EC 1.3.1.0
   NADH + H+ + 6-methyl-trans-hept-2-enoyl-ACP -> NAD + 6-methyl-heptanoyl-ACP  (cytosol)
   Genes: 1590_._155_._peg_._2690

200. 6-methyl-heptanoyl-ACP:malonyl-[acyl-carrier-protein] C-acyltransferase (decarboxylating) (rxn05417_c), EC 2.3.1.0
   Malonyl-acyl-carrierprotein- + 6-methyl-heptanoyl-ACP -> CO2 + ACP + 8-methyl-3-oxo-nonanoyl-ACP  (cytosol)
   Genes: (1590_._155_._peg_._1248 or 1590_._155_._peg_._2680) and 1590_._155_._peg_._2684

201. guanylate kinase (GMP:dATP) (rxn09562_c)
   H+ + dATP + GMP <-> GDP + dADP  (cytosol)
   Genes: 1590_._155_._peg_._2629

202. rxn03282 (rxn03282_c), EC 1.1.1.1
   NAD + 5beta-Cholestane-3alpha,7alpha,26-triol <-> NADH + H+ + 3alpha,7alpha-Dihydroxy-5beta-cholestan-26-al  (cytosol)
   Genes: 1590_._155_._peg_._1003 or 1590_._155_._peg_._1163 or 1590_._155_._peg_._2675 or 1590_._155_._peg_._291 or 1590_._155_._peg_._592

203. Isomaltose 6-alpha-D-glucanohydrolase (rxn01259_c), EC 3.2.1.10
   H2O + Brachiose -> 2 D-Glucose  (cytosol)
   Genes: 1590_._155_._peg_._459 or 1590_._155_._peg_._474 or 1590_._155_._peg_._477

204. RNA transcription (rxn13784_c)
   -> RNA transcription  (cytosol)
   Genes: 1590_._155_._peg_._1585 and 1590_._155_._peg_._1586 and 1590_._155_._peg_._1617 and 1590_._155_._peg_._2647 and 1590_._155_._peg_._2953 and 1590_._155_._peg_._3007 and 1590_._155_._peg_._313 and 1590_._155_._peg_._345 and 1590_._155_._peg_._346

205. farnesyl-diphosphate:farnesyl-diphosphate farnesyltransferase (4,4'-diapophytoene forming) (rxn11684_c), EC 2.5.1.96
   2 PPi + 2 H+ + Dehydrosqualene -> 2 Farnesyldiphosphate  (cytosol)
   Genes: 1590_._155_._peg_._821

206. N-Methylhexanamide amidohydrolase (rxn02584_c), EC 3.5.1.39
   H2O + N-Methylhexanamide <-> Methanamine + Hexanoate  (cytosol)
   Genes: 1590_._155_._peg_._1858

207. CDP-diacylglycerol synthetase (n-C12:0) (rxn08306_c), EC 2.7.7.41
   CTP + 1,2-didodecanoyl-sn-glycerol 3-phosphate <-> PPi + H+ + CDP-1,2-didodecanoylglycerol  (cytosol)
   Genes: 1590_._155_._peg_._3014

208. alpha-D-Hexose 1-phosphate 1,6-phosphomutase (rxn02379_c), EC 5.4.2.2
   alpha-D-Hexose 1-phosphate <-> alpha-D-Hexose 6-phosphate  (cytosol)
   Genes: 1590_._155_._peg_._340 or 1590_._155_._peg_._367

209. aldehyde dehydrogenase (aminoacetaldehyde, NAD) (rxn05735_c)
   H2O + NAD + Aminoacetaldehyde -> NADH + Glycine + 2 H+  (cytosol)
   Genes: 1590_._155_._peg_._353

210. Acetyl-CoA:maltose O-acetyltransferase (rxn01133_c), EC 2.3.1.79
   Acetyl-CoA + Maltose -> CoA + Acetyl-maltose  (cytosol)
   Genes: 1590_._155_._peg_._196

211. isotetradecanoyl-lipoteichoic acid synthesis (n=24), unlinked, D-alanine substituted (rxn10321_c)
   24 ATP + 24 D-Alanine + Isotetradecanoyllipoteichoic acid (n=24), linked, unsubstituted -> 24 PPi + 24 AMP + 48 H+ + Isotetradecanoyllipoteichoic acid (n=24), linked, D-alanine substituted  (cytosol)
   Genes: 1590_._155_._peg_._2984

212. aminopeptidase (rxn12643_c), EC 3.4.13.18
   H2O + Ala-Leu -> L-Alanine + L-Leucine  (cytosol)
   Genes: 1590_._155_._peg_._527 or 1590_._155_._peg_._2613

213. Secondary_alcohol:NAD+ oxidoreductase (rxn05872_c), EC 1.1.1.1
   NAD + Secondary alcohol <-> NADH + H+ + Ketone  (cytosol)
   Genes: 1590_._155_._peg_._1003 or 1590_._155_._peg_._1163 or 1590_._155_._peg_._2675 or 1590_._155_._peg_._291 or 1590_._155_._peg_._592

214. myristoyl-lipoteichoic acid synthesis (n=24), linked, glucose substituted (rxn10299_c), EC 2.4.1.52
   24 UDP-glucose + Myristoyllipoteichoic acid (n=24), linked, unsubstituted <-> 24 UDP + Myristoyllipoteichoic acid (n=24), linked, glucose substituted  (cytosol)
   Genes: 1590_._155_._peg_._2382 or 1590_._155_._peg_._2387 or 1590_._155_._peg_._2388

215. Protein biosynthesis (rxn13782_c)
   -> Protein biosynthesis  (cytosol)
   Genes: (1590_._155_._peg_._1272 or 1590_._155_._peg_._2588) and (1590_._155_._peg_._1533 or 1590_._155_._peg_._2746) and (1590_._155_._peg_._1580 or 1590_._155_._peg_._728) and 1590_._155_._peg_._1218 and 1590_._155_._peg_._1265 and 1590_._155_._peg_._1266 and 1590_._155_._peg_._1277 and 1590_._155_._peg_._1278 and 1590_._155_._peg_._1588 and 1590_._155_._peg_._1589 and 1590_._155_._peg_._1592 and 1590_._155_._peg_._1593 and 1590_._155_._peg_._1594 and 1590_._155_._peg_._1595 and 1590_._155_._peg_._1596 and 1590_._155_._peg_._1597 and 1590_._155_._peg_._1598 and 1590_._155_._peg_._1599 and 1590_._155_._peg_._1600 and 1590_._155_._peg_._1601 and 1590_._155_._peg_._1602 and 1590_._155_._peg_._1603 and 1590_._155_._peg_._1604 and 1590_._155_._peg_._1605 and 1590_._155_._peg_._1606 and 1590_._155_._peg_._1607 and 1590_._155_._peg_._1608 and 1590_._155_._peg_._1609 and 1590_._155_._peg_._1610 and 1590_._155_._peg_._1611 and 1590_._155_._peg_._1615 and 1590_._155_._peg_._1616 and 1590_._155_._peg_._1618 and 1590_._155_._peg_._1630 and 1590_._155_._peg_._1631 and 1590_._155_._peg_._1692 and 1590_._155_._peg_._1693 and 1590_._155_._peg_._1694 and 1590_._155_._peg_._1832 and 1590_._155_._peg_._1841 and 1590_._155_._peg_._1876 and 1590_._155_._peg_._2393 and 1590_._155_._peg_._2446 and 1590_._155_._peg_._2540 and 1590_._155_._peg_._2542 and 1590_._155_._peg_._2543 and 1590_._155_._peg_._2576 and 1590_._155_._peg_._2577 and 1590_._155_._peg_._2610 and 1590_._155_._peg_._2612 and 1590_._155_._peg_._2633 and 1590_._155_._peg_._2641 and 1590_._155_._peg_._2652 and 1590_._155_._peg_._2656 and 1590_._155_._peg_._2955 and 1590_._155_._peg_._2956 and 1590_._155_._peg_._2963 and 1590_._155_._peg_._2970 and 1590_._155_._peg_._2971 and 1590_._155_._peg_._3019 and 1590_._155_._peg_._3084 and 1590_._155_._peg_._3085 and 1590_._155_._peg_._3135 and 1590_._155_._peg_._3158 and 1590_._155_._peg_._320 and 1590_._155_._peg_._322 and 1590_._155_._peg_._324 and 1590_._155_._peg_._682 and 1590_._155_._peg_._701 and 1590_._155_._peg_._738 and 1590_._155_._peg_._773 and 1590_._155_._peg_._778

216. aldehyde dehydrogenase (glyoxylate, NAD) (rxn05734_c)
   H2O + NAD + Glyoxalate <-> NADH + 2 H+ + Oxalate  (cytosol)
   Genes: 1590_._155_._peg_._353

217. CDP-diacylglycerol synthetase (n-C16:1) (rxn08310_c), EC 2.7.7.41
   CTP + 1,2-dihexadec-9-enoyl-sn-glycerol 3-phosphate <-> PPi + H+ + CDP-1,2-dihexadec-9-enoylglycerol  (cytosol)
   Genes: 1590_._155_._peg_._3014

218. anteisopentadecanoyl-phosphatidate cytidylyltransferase (rxn10224_c), EC 2.7.7.41
   CTP + 1,2-dianteisopentadecanoyl-sn-glycerol 3-phosphate <-> PPi + H+ + CDP-1,2-dianteisopentadecanoylglycerol  (cytosol)
   Genes: 1590_._155_._peg_._3014

219. palmitoyl-lipoteichoic acid synthesis (n=24), unlinked, D-alanine substituted (rxn10316_c)
   24 ATP + 24 D-Alanine + Palmitoyllipoteichoic acid (n=24), linked, unsubstituted -> 24 PPi + 24 AMP + 48 H+ + Palmitoyllipoteichoic acid (n=24), linked, D-alanine substituted  (cytosol)
   Genes: 1590_._155_._peg_._2984

220. isohexadecanoyl-lipoteichoic acid synthesis (n=24), unlinked, D-alanine substituted (rxn10324_c)
   24 ATP + 24 D-Alanine + Isohexadecanoyllipoteichoic acid (n=24), linked, unsubstituted -> 24 PPi + 24 AMP + 48 H+ + Isohexadecanoyllipoteichoic acid (n=24), linked, D-alanine substituted  (cytosol)
   Genes: 1590_._155_._peg_._2984

221. Maltodextrin glucosidase (dextrin) (rxn09989_c)
   5 H2O + Dextrin -> 6 D-Glucose  (cytosol)
   Genes: 1590_._155_._peg_._459 or 1590_._155_._peg_._474 or 1590_._155_._peg_._477

222. anteisopentadecanoyl-lipoteichoic acid synthesis (n=24), linked, glucose substituted (rxn10305_c), EC 2.4.1.52
   24 UDP-glucose + Anteisopentadecanoyllipoteichoic acid (n=24), linked, unsubstituted <-> 24 UDP + Anteisopentadecanoyllipoteichoic acid (n=24), linked, glucose substituted  (cytosol)
   Genes: 1590_._155_._peg_._2382 or 1590_._155_._peg_._2387 or 1590_._155_._peg_._2388

223. UDPglucosamine 4-epimerase (rxn02737_c), EC 5.1.3.16
   UDP-glucosamine <-> UDP-galactosamine  (cytosol)
   Genes: 1590_._155_._peg_._128 or 1590_._155_._peg_._1306 or 1590_._155_._peg_._3066

224. Arbutin 6-phosphate glucohydrolase (rxn08025_c), EC 3.2.1.86
   H2O + Arbutin-6P <-> D-glucose-6-phosphate + Quinol  (cytosol)
   Genes: 1590_._155_._peg_._1040 or 1590_._155_._peg_._158 or 1590_._155_._peg_._171 or 1590_._155_._peg_._172 or 1590_._155_._peg_._1945 or 1590_._155_._peg_._1946 or 1590_._155_._peg_._2456 or 1590_._155_._peg_._688 or 1590_._155_._peg_._933

225. trehalose 6-phosphate:phosphate b-D-glucosyltransferase (rxn04020_c), EC 2.4.1.216
   Phosphate + Trehalose 6-phosphate <-> D-glucose-6-phosphate + beta-D-Glucose 1-phosphate  (cytosol)
   Genes: 1590_._155_._peg_._341

226. 6-phospho-beta-glucosidase (rxn09992_c)
   H2O + Salicin-6P -> D-glucose-6-phosphate + Saligenin  (cytosol)
   Genes: 1590_._155_._peg_._1040 or 1590_._155_._peg_._158 or 1590_._155_._peg_._171 or 1590_._155_._peg_._172 or 1590_._155_._peg_._1945 or 1590_._155_._peg_._1946 or 1590_._155_._peg_._2456 or 1590_._155_._peg_._688 or 1590_._155_._peg_._933

227. citrate oxaloacetate-lyase (forming acetate from the pro-S carboxymethyl group of citrate) (rxn00265_c), EC 4.1.3.6
   Citrate <-> Acetate + Oxaloacetate  (cytosol)
   Genes: 1590_._155_._peg_._1656 or 1590_._155_._peg_._1657 or 1590_._155_._peg_._1655

228. ATP:erythritol 4-phosphotransferase (rxn01754_c), EC 2.7.1.27
   ATP + Phycite <-> ADP + D-Erythritol 4-phosphate  (cytosol)
   Genes: 1590_._155_._peg_._1424 or 1590_._155_._peg_._633

229. 3-Oxooctodecanoyl-ACP:malonyl-[acyl-carrier-protein] C-acyltransferase (decarboxylating) (rxn05460_c), EC 2.3.1.0
   hexadecanoyl-acp + Malonyl-acyl-carrierprotein- -> CO2 + ACP + 3-Oxooctodecanoyl-ACP  (cytosol)
   Genes: (1590_._155_._peg_._1248 or 1590_._155_._peg_._2680) and 1590_._155_._peg_._2684

230. rxn04132 (rxn04132_c)
   H2O + 5-Hydroxyisourate -> CO2 + H+ + (R)-Allantoin  (cytosol)

231. L-Lactate dehydrogenase (menaquinone) (rxn08793_c), EC 1.1.2.3
   L-Lactate + Menaquinone 8 -> Pyruvate + Menaquinol 8  (cytosol)
   Genes: 1590_._155_._peg_._1650 or 1590_._155_._peg_._1811 or 1590_._155_._peg_._2339 or 1590_._155_._peg_._616 or 1590_._155_._peg_._766

232. anteisopentadecanoyl-lipoteichoic acid synthesis (n=24), unlinked, D-alanine substituted (rxn10323_c)
   24 ATP + 24 D-Alanine + Anteisopentadecanoyllipoteichoic acid (n=24), linked, unsubstituted -> 24 PPi + 24 AMP + 47 H+ + Anteisopentadecanoyllipoteichoic acid (n=24), linked, D-alanine substituted  (cytosol)
   Genes: 1590_._155_._peg_._2984

233. Se-Adenosylselenohomocysteine hydrolase (rxn03378_c), EC 3.3.1.1
   H2O + Se-Adenosylselenohomocysteine <-> Adenosine + Selenohomocysteine  (cytosol)
   Genes: 1590_._155_._peg_._2670

234. L-Serine hydro-lyase (adding homocysteine) (rxn03380_c), EC 4.2.1.22
   L-Serine + Selenohomocysteine <-> H2O + Selenocystathionine  (cytosol)
   Genes: 1590_._155_._peg_._526

235. ATP:protein-L-histidine N(pi)-phosphotransferase (rxn06197_c), EC 2.7.13.1
   ATP + Protein histidine <-> ADP + H+ + Protein N-pros-phosphohistidine  (cytosol)
   Genes: 1590_._155_._peg_._1909 or 1590_._155_._peg_._493 or 1590_._155_._peg_._572

236. isotetradecanoyl-lipoteichoic acid synthesis (n=24), linked, glucose substituted (rxn10303_c), EC 2.4.1.52
   24 UDP-glucose + Isotetradecanoyllipoteichoic acid (n=24), linked, unsubstituted <-> 24 UDP + Isotetradecanoyllipoteichoic acid (n=24), linked, glucose substituted  (cytosol)
   Genes: 1590_._155_._peg_._2382 or 1590_._155_._peg_._2387 or 1590_._155_._peg_._2388

237. CDP-diacylglycerol synthetase (n-C18:1) (rxn08312_c), EC 2.7.7.41
   CTP + 1,2-dioctadec-11-enoyl-sn-glycerol 3-phosphate <-> PPi + H+ + CDP-1,2-dioctadec-11-enoylglycerol  (cytosol)
   Genes: 1590_._155_._peg_._3014

238. rxn06750 (rxn06750_c), EC 2.4.99.8
   CMP-N-acetylneuraminate + GM2 <-> CMP + H+ + GD2  (cytosol)
   Genes: 1590_._155_._peg_._2620

239. CDP-diacylglycerol synthetase (n-C16:0) (rxn08309_c), EC 2.7.7.41
   CTP + 1,2-dihexadecanoyl-sn-glycerol 3-phosphate <-> PPi + H+ + CDP-1,2-dihexadecanoylglycerol  (cytosol)
   Genes: 1590_._155_._peg_._3014

240. PPTT (rxn03892_c), EC 2.5.1.-, 2.5.1.33
   Isopentenyldiphosphate + pendp -> PPi + H+ + all-trans-Hexaprenyl diphosphate  (cytosol)
   Genes: 1590_._155_._peg_._1619 or 1590_._155_._peg_._1620

241. trans-hexaprenyltranstransferase (rxn03891_c), EC 2.5.1.-, 2.5.1.30
   Isopentenyldiphosphate + all-trans-Hexaprenyl diphosphate -> PPi + H+ + all-trans-Heptaprenyl diphosphate  (cytosol)
   Genes: 1590_._155_._peg_._1619 and 1590_._155_._peg_._1620

242. rxn12008 (rxn12008_c), EC 2.5.1.-
   Isopentenyldiphosphate + all-trans-Heptaprenyl diphosphate -> PPi + H+ + Farnesylfarnesylgeraniol  (cytosol)

243. 4-methyl-trans-pent-2-enoyl-ACP:NAD+ oxidoreductase (A-specific) (rxn05445_c), EC 1.3.1.0
   NADH + H+ + 4-methyl-trans-pent-2-enoyl-ACP -> NAD + 4-methyl-pentanoyl-ACP  (cytosol)
   Genes: 1590_._155_._peg_._2690

244. 4-methyl-pentanoyl-ACP:malonyl-[acyl-carrier-protein] C-acyltransferase (decarboxylating) (rxn05413_c), EC 2.3.1.0
   Malonyl-acyl-carrierprotein- + 4-methyl-pentanoyl-ACP -> CO2 + ACP + 6-methyl-3-oxo-heptanoyl-ACP  (cytosol)
   Genes: (1590_._155_._peg_._1248 or 1590_._155_._peg_._2680) and 1590_._155_._peg_._2684

245. 12-methyl-trans-tridec-2-enoyl-ACP:NAD+ oxidoreductase (A-specific) (rxn05449_c), EC 1.3.1.0
   NADH + H+ + 12-methyl-trans-tridec-2-enoyl-ACP -> NAD + 12-methyl-tridecanoyl-ACP  (cytosol)
   Genes: 1590_._155_._peg_._2690

246. 12-methyl-tridecanoyl-ACP:malonyl-[acyl-carrier-protein] C-acyltransferase (decarboxylating) (rxn05429_c), EC 2.3.1.0
   Malonyl-acyl-carrierprotein- + 12-methyl-tridecanoyl-ACP -> CO2 + ACP + 14-methyl-3-oxo-pentadecanoyl-ACP  (cytosol)
   Genes: (1590_._155_._peg_._1248 or 1590_._155_._peg_._2680) and 1590_._155_._peg_._2684

247. [Protein]-L-serine epimerase (rxn06870_c), EC 5.1.1.16
   Protein serine <-> [Protein]-D-serine  (cytosol)
   Genes: 1590_._155_._peg_._1884

248. ADP:D-ribose-5-phosphate adenylyltransferase (rxn00773_c), EC 2.7.7.35
   ADP + ribose-5-phosphate <-> Phosphate + ADPribose  (cytosol)
   Genes: 1590_._155_._peg_._2341

249. CMP-N-acetylneuraminate:alpha-N-acetylneuraminyl-2,3-beta-D-galactoside alpha-2,8-N-acetylneuraminyltransferase (rxn06728_c), EC 2.4.99.8
   CMP-N-acetylneuraminate + alpha-N-Acetylneuraminyl-2,3-beta-D-galactosyl-R <-> CMP + H+ + alpha-N-Acetylneuraminyl-2,8-alpha-N-acetylneuraminyl-2,3-beta-D- galactosyl-R  (cytosol)
   Genes: 1590_._155_._peg_._2620

250. isohexadecanoyl-lipoteichoic acid synthesis (n=24), linked, glucose substituted (rxn10306_c), EC 2.4.1.52
   24 UDP-glucose + Isohexadecanoyllipoteichoic acid (n=24), linked, unsubstituted <-> 24 UDP + Isohexadecanoyllipoteichoic acid (n=24), linked, glucose substituted  (cytosol)
   Genes: 1590_._155_._peg_._2382 or 1590_._155_._peg_._2387 or 1590_._155_._peg_._2388

251. Lysolecithin 2,3-acylmutase (rxn02391_c), EC 5.4.1.1
   3-Lysolecithin <-> 2-Lysolecithin  (cytosol)
   Genes: 1590_._155_._peg_._1410

252. ADP:alpha-D-aldose-1-phosphate adenylyltransferase (rxn06322_c), EC 2.7.7.36
   ADP + beta-L-Aldose 1-phosphate <-> Phosphate + H+ + ADP-aldose  (cytosol)
   Genes: 1590_._155_._peg_._2437

253. isopentadecanoyl-phosphatidate cytidylyltransferase (rxn10223_c), EC 2.7.7.41
   CTP + 1,2-diisopentadecanoyl-sn-glycerol 3-phosphate <-> PPi + H+ + CDP-1,2-diisopentadecanoylglycerol  (cytosol)
   Genes: 1590_._155_._peg_._3014

254. Dihydrolipoamide:NAD+ oxidoreductase (rxn01241_c), EC 1.8.1.4
   NAD + Dihydrolipoamide <-> NADH + H+ + Lipoamide  (cytosol)
   Genes: 1590_._155_._peg_._3104

255. 6-phospho-beta-D-glucosyl-(1->4)-D-glucose 6-phosphoglucohydrolase (rxn00608_c), EC 3.2.1.86
   H2O + cellobiose 6-phoshate -> D-Glucose + D-glucose-6-phosphate  (cytosol)
   Genes: (1590_._155_._peg_._1040 or 1590_._155_._peg_._158 or 1590_._155_._peg_._171 or 1590_._155_._peg_._172 or 1590_._155_._peg_._1945 or 1590_._155_._peg_._1946 or 1590_._155_._peg_._2456 or 1590_._155_._peg_._688 or 1590_._155_._peg_._933) or (1590_._155_._peg_._1040 or 1590_._155_._peg_._158 or 1590_._155_._peg_._171 or 1590_._155_._peg_._172 or 1590_._155_._peg_._1945 or 1590_._155_._peg_._1946 or 1590_._155_._peg_._2456 or 1590_._155_._peg_._688 or 1590_._155_._peg_._933)

256. 8-methyl-trans-non-2-enoyl-ACP:NAD+ oxidoreductase (A-specific) (rxn05447_c), EC 1.3.1.0
   NADH + H+ + 8-methyl-trans-non-2-enoyl-ACP -> NAD + 8-methyl-nonanoyl-ACP  (cytosol)
   Genes: 1590_._155_._peg_._2690

257. 8-methyl-nonanoyl-ACP:malonyl-[acyl-carrier-protein] C-acyltransferase (decarboxylating) (rxn05421_c), EC 2.3.1.0
   Malonyl-acyl-carrierprotein- + 8-methyl-nonanoyl-ACP -> CO2 + ACP + 10-methyl-3-oxo-undecanoyl-ACP  (cytosol)
   Genes: (1590_._155_._peg_._1248 or 1590_._155_._peg_._2680) and 1590_._155_._peg_._2684

258. Undecaprenyl-diphospho-N-acetylmuramoyl-(N-acetylglucosamine)- (rxn03409_c), EC 6.3.1.2
   ATP + NH3 + Undecaprenyl-diphospho-N-acetylmuramoyl--N-acetylglucosamine-L-ala-D-glu-meso-2-6-diaminopimeloyl-D-ala-D-ala -> ADP + Phosphate + H+ + Undecaprenyl-diphospho-N-acetylmuramoyl-(N-acetylglucosamine)-L-alanyl-D-glutaminyl-meso-2,6-diaminopimeloyl-D-alanyl-D-alanine  (cytosol)
   Genes: 1590_._155_._peg_._2600

259. adenylate kinase (Inorganic triphosphate) (rxn10052_c)
   AMP + Triphosphate <-> ADP + PPi  (cytosol)
   Genes: 1590_._155_._peg_._1613

260. rxn04133 (rxn04133_c)
   H2O + 5-Hydroxyisourate -> CO2 + H+ + Allantoin  (cytosol)

261. Acetamide amidohydrolase (rxn00231_c), EC 3.5.1.4
   H2O + Acetamide -> NH3 + Acetate  (cytosol)
   Genes: 1590_._155_._peg_._681

262. hydrogen peroxide reductase (thioredoxin) (rxn09296_c), EC 1.11.1.-
   H2O2 + trdrd -> 2 H2O + trdox  (cytosol)
   Genes: Thioredoxin or Thioredoxin or Thioredoxin

263. trans-Octodec-2-enoyl-ACP:NAD+ oxidoreductase (A-specific) (rxn05464_c), EC 1.3.1.0
   NADH + H+ + trans-Octodec-2-enoyl-ACP -> NAD + Octodecanoyl-ACP  (cytosol)
   Genes: 1590_._155_._peg_._2690

264. CDP-diacylglycerol synthetase (n-C14:0) (rxn08307_c), EC 2.7.7.41
   CTP + 1,2-ditetradecanoyl-sn-glycerol 3-phosphate <-> PPi + H+ + CDP-1,2-ditetradecanoylglycerol  (cytosol)
   Genes: 1590_._155_._peg_._3014

265. 2-dehydropantoate formaldehyde-lyase (3-methyl-2-oxobutanoate-forming) (rxn00905_c), EC 2.1.2.11, 4.1.2.12
   2-Dehydropantoate <-> Formaldehyde + 3-Methyl-2-oxobutanoate  (cytosol)
   Genes: 1590_._155_._peg_._1998

266. formaldehyde:NAD+ oxidoreductase (mycothiol-formylating) (rxn03618_c), EC 1.2.1.-, 1.2.1.66
   NAD + Formaldehyde + Mycothiol <-> NADH + H+ + S-Formylmycothiol  (cytosol)
   Genes: 1590_._155_._peg_._2109

267. rxn11584 (rxn11584_c), EC 3.1.8.1
   H2O + Aryl dialkyl phosphate <-> H+ + Phenol + Dialkyl phosphate  (cytosol)
   Genes: 1590_._155_._peg_._1308

268. 2-octaprenylphenol hydroxylase (rxn12225_c)
   O2 + 2 2-Octaprenylphenol -> 2 2-Octaprenyl-6-hydroxyphenol  (cytosol)

269. CDP-glycerol:poly(glycerophosphate) glycerophosphotransferase (rxn10192_c), EC 2.7.8.12
   45 CDPglycerol + N-Acetyl-beta-D-mannosaminyl-1,4-N-acetyl-D- glucosaminyldiphosphoundecaprenol -> 45 CMP + 45 H+ + Prenol-45n teichoic acid  (cytosol)

270. Poly(glycerol-phosphate) alpha-glucosyltransferase (rxn10193_c), EC 2.4.1.52
   45 UDP-glucose + Prenol-45n teichoic acid <-> 45 UDP + Prenol-45n teichoic acid-glucose substituted  (cytosol)
   Genes: 1590_._155_._peg_._2382 or 1590_._155_._peg_._2387 or 1590_._155_._peg_._2388

271. D-alanine-poly(phosphoribitol) ligase (rxn10191_c), EC 6.1.1.13
   45 ATP + 45 D-Alanine + Prenol-45n teichoic acid -> 45 PPi + 45 AMP + 90 H+ + Prenol-45n teichoic acid-alanine substituted  (cytosol)
   Genes: 1590_._155_._peg_._2984 and 1590_._155_._peg_._2986 and 1590_._155_._peg_._2987

272. 2-octaprenyl-6-methoxyphenol hydroxylase (rxn12224_c)
   O2 + 2-Octaprenyl-6-methoxyphenol -> H2O + 2-Octaprenyl-6-methoxy-1,4-benzoquinone  (cytosol)

273. TECA4S (rxn10197_c)
   H2O + 30 UDP-glucose + 30 UDP-N-acetyl-D-galactosamine -> 30 UDP + 30 H+ + 30 UMP + tcam  (cytosol)

274. Lysophospholipase L2 (2-acylglycerophosphoethanolamine, n-C18:0) (rxn08843_c), EC 3.1.1.5
   H+ + Glycerophosphoethanolamine + ocdca -> H2O + 2-Acyl-sn-glycero-3-phosphoethanolamine (n-C18:0)  (cytosol)

275. Phospholipase A1 (phosphatidylethanolamine, n-C18:0) (periplasm) (rxn09135_c), EC 3.1.1.32
   H+ + ocdca + 2-Acyl-sn-glycero-3-phosphoethanolamine (n-C18:0) -> H2O + phosphatidylethanolamine dioctadecanoyl  (cytosol)

276. Adenosine 3',5'-bisphosphate 3'-phosphohydrolase (rxn00137_c), EC 3.1.3.7
   H2O + Adenosine 3-5-bisphosphate -> Phosphate + AMP  (cytosol)

277. Lysophospholipase L2 (2-acylglycerophosphoglycerol, n-C18:0) (rxn08850_c), EC 3.1.1.5
   H+ + ocdca + Glycerophosphoglycerol -> H2O + 2-Acyl-sn-glycero-3-phosphoglycerol octadecanoyl  (cytosol)

278. Phospholipase A1 (phosphatidylglycerol, n-C18:0) (periplasm) (rxn09142_c), EC 3.1.1.32
   H+ + ocdca + 2-Acyl-sn-glycero-3-phosphoglycerol octadecanoyl -> H2O + Phosphatidylglycerol dioctadecanoyl  (cytosol)

279. stearoyl-cardiolipin synthase (rxn10336_c)
   2 Phosphatidylglycerol dioctadecanoyl -> Glycerol + Stearoylcardiolipin (B. subtilis)  (cytosol)

280. Methyltransferase (rxn11944_c), EC 2.1.1.-
   S-Adenosyl-L-methionine + Tetrahydropteroyltri-L-glutamate -> S-Adenosyl-homocysteine + H+ + 5-Methyltetrahydropteroyltri-L-glutamate  (cytosol)
   Genes: 1590_._155_._peg_._2435 or 1590_._155_._peg_._2848

281. S-Adenosyl-L-methionine:unsaturated-phospholipid methyltransferase (methenylating) (rxn06372_c), EC 2.1.1.16
   S-Adenosyl-L-methionine + Phospholipid olefinic fatty acid <-> S-Adenosyl-homocysteine + H+ + Phospholipid methylene fatty acid  (cytosol)
   Genes: 1590_._155_._peg_._85

282. S-adenosylmethione:2-demthylmenaquinone methyltransferase (menaquinone 7) (rxn13661_c)
   S-Adenosyl-homocysteine + H+ + Menaquinone 7 -> S-Adenosyl-L-methionine + 2dmmq7  (cytosol)

283. 1,4-dihydroxy-2-naphthoate octaprenyltransferase (rxn05267_c)
   NADH + CO2 + PPi + H+ + 2dmmq7 -> NAD + 1-4-Dihydroxy-2-naphthoate + all-trans-Heptaprenyl diphosphate  (cytosol)

284. ADP:alpha-D-aldose-1-phosphate adenylyltransferase (rxn12158_c), EC 2.7.7.36
   ADP + Glucose-1-phosphate <-> Phosphate + ADPglucose  (cytosol)
   Genes: 1590_._155_._peg_._2437

285. glycogen synthase (ADPGlc) (rxn08615_c), EC 2.4.1.21
   ADPglucose + glycogen(n-1) <-> ADP + Glycogen  (cytosol)
   Genes: 1590_._155_._peg_._335

286. 1,4-alpha-glucan-branching enzyme (rxn05740_c)
   Phosphate + Glycogen <-> Glucose-1-phosphate + glycogen(n-1)  (cytosol)
   Genes: 1590_._155_._peg_._336

287. biotin-carboxyl-carrier-protein:carbon-dioxide ligase (ADP-forming) (rxn06672_c), EC 6.3.4.14
   ATP + H2CO3 + Holo-[carboxylase] <-> ADP + Phosphate + H+ + Carboxybiotin-carboxyl-carrier protein  (cytosol)
   Genes: (1590_._155_._peg_._1250 or 1590_._155_._peg_._2687) and (1590_._155_._peg_._1441 or 1590_._155_._peg_._600)

288. Acetyl-CoA:carbon-dioxide ligase (ADP-forming) (rxn06673_c), EC 6.4.1.2
   Acetyl-CoA + Carboxybiotin-carboxyl-carrier protein -> Malonyl-CoA + Holo-[carboxylase]  (cytosol)
   Genes: (1590_._155_._peg_._1251 or 1590_._155_._peg_._2688) and (1590_._155_._peg_._1252 or 1590_._155_._peg_._2689)